One subsystem of AGORA2 Porphyromonadaceae nov ERR2221374, a genome-scale metabolic model of Porphyromonadaceae nov ERR2221374, version 2.01: 23 reactions and 20 genes.
Reactions are grouped by the subsystem they have in other AGORA2 strains.

- chorismate + L-glutamine -> 4-amino-4-deoxychorismate + L-glutamate in the cytoplasm. 4-amino-4-deoxychorismate synthase (EC 2.6.1.85), encoded by ERR2221374.contigs.RAST.CDS.1536 or ERR2221374.contigs.RAST.CDS.1536 or ERR2221374.contigs.RAST.CDS.1022 or ERR2221374.contigs.RAST.CDS.1021 or ERR2221374.contigs.RAST.CDS.1537.
- 4-amino-4-deoxychorismate -> 4-Aminobenzoate + H+ + Pyruvate in the cytoplasm. 4-aminobenzoate synthase (EC 4.1.3.38), encoded by ERR2221374.contigs.RAST.CDS.1020 or ERR2221374.contigs.RAST.CDS.1538.
- 2-Amino-4-hydroxy-6-hydroxymethyl-7,8-dihydropteridine + 4-Aminobenzoate -> Dihydropteroate + H2O in the cytoplasm. dihydropteroate synthase (EC 2.5.1.15), encoded by ERR2221374.contigs.RAST.CDS.2715.
- ATP + Dihydropteroate + L-glutamate -> ADP + 7,8-Dihydrofolate + H+ + phosphate in the cytoplasm. dihydrofolate synthase (EC 6.3.2.12), encoded by ERR2221374.contigs.RAST.CDS.2181 and ERR2221374.contigs.RAST.CDS.2181.
- 7,8-Dihydrofolate + NADP+ <-> Folate + NADPH in the cytoplasm. dihydrofolate reductase (EC 1.5.1.3), encoded by ERR2221374.contigs.RAST.CDS.3822.
- 7,8-Dihydrofolate + H+ + NADPH <-> NADP+ + 5,6,7,8-Tetrahydrofolate in the cytoplasm. Dihydrofolate Reductase (EC 1.5.1.3), encoded by ERR2221374.contigs.RAST.CDS.3822.
- ATP + L-glutamate + 5,6,7,8-Tetrahydrofolate -> ADP + H+ + phosphate + Tetrahydrofolyl-[Glu](2) in the cytoplasm. TetrahydrofolateL-glutamate gamma-ligase (ADP-forming) (EC 6.3.2.17), encoded by ERR2221374.contigs.RAST.CDS.2181 and ERR2221374.contigs.RAST.CDS.2181.
- ATP + Formate + 5,6,7,8-Tetrahydrofolate -> 10-Formyltetrahydrofolate + ADP + phosphate in the cytoplasm. Formate-Tetrahydrofolate Ligase (EC 6.3.2.17), encoded by ERR2221374.contigs.RAST.CDS.3015.
- 10-Formyltetrahydrofolate + ATP + 4 L-glutamate -> 10-formyltetrahydrofolate-[Glu](5) + ADP + 3 H2O + H+ + phosphate in the cytoplasm. Folylpolyglutamate Synthetase (10Fthf) (EC 6.3.2.17), encoded by ERR2221374.contigs.RAST.CDS.2181 and ERR2221374.contigs.RAST.CDS.2181.
- H2O + 5,10-Methenyltetrahydrofolate <-> 10-Formyltetrahydrofolate + H+ in the cytoplasm. Methenyltetrahydrofolate Cyclohydrolase (EC 3.5.4.9), encoded by ERR2221374.contigs.RAST.CDS.3015 or (ERR2221374.contigs.RAST.CDS.1426 and ERR2221374.contigs.RAST.CDS.1426).
- 5-Formiminotetrahydrofolate + L-glutamate <-> N-Formimidoyl-L-glutamate + H+ + 5,6,7,8-Tetrahydrofolate in the cytoplasm. Glutamate formiminotransferase (EC 2.1.2.5) @ Glutamate formyltransferase, encoded by ERR2221374.contigs.RAST.CDS.2981.
- 2-Amino-4-hydroxy-6-hydroxymethyl-7,8-dihydropteridine diphosphate + 4-Aminobenzoate -> Dihydropteroate + Diphosphate in the cytoplasm. dihydropteroate synthase (EC 2.5.1.15), encoded by ERR2221374.contigs.RAST.CDS.2715.
- 7,8-dihydroneopterin 3-triphosphate(4-) + 3 H2O -> Dihydroneopterin + 2 H+ + 3 phosphate in the cytoplasm. alkaline phosphatase (Dihydroneopterin) (EC 3.1.3.1), encoded by ERR2221374.contigs.RAST.CDS.3637 or ERR2221374.contigs.RAST.CDS.2241.
- Dihydroneopterin -> 2-Amino-4-hydroxy-6-hydroxymethyl-7,8-dihydropteridine + glycolaldehyde in the cytoplasm. dihydroneopterin aldolase (EC 4.1.2.25), encoded by ERR2221374.contigs.RAST.CDS.3589.
- 2-Amino-4-hydroxy-6-hydroxymethyl-7,8-dihydropteridine + ATP -> 2-Amino-4-hydroxy-6-hydroxymethyl-7,8-dihydropteridine diphosphate + AMP + H+ in the cytoplasm. 2-amino-4-hydroxy-6-hydroxymethyldihydropteridine diphosphokinase (EC 2.7.6.3), encoded by ERR2221374.contigs.RAST.CDS.956.
- meso-2,6-Diaminoheptanedioate + H2O + NADP+ <-> H+ + L-2-Amino-6-oxopimelate + NADPH + Ammonium in the cytoplasm. Meso-diaminopimelate D-dehydrogenase (EC 1.4.1.16), encoded by ERR2221374.contigs.RAST.CDS.884.
- 5-formyltetrahydrofolate(2-) + ATP -> ADP + 5,10-Methenyltetrahydrofolate + phosphate in the cytoplasm. 5-Formethyltetrahydrofolate Cyclo-Ligase (EC 6.3.3.2), encoded by ERR2221374.contigs.RAST.CDS.3356.
- 5,10-Methylenetetrahydrofolate + NADP+ <-> 5,10-Methenyltetrahydrofolate + NADPH in the cytoplasm. Methylenetetrahydrofolate Dehydrogenase (NADP) (EC 1.5.1.5), encoded by ERR2221374.contigs.RAST.CDS.1426 and ERR2221374.contigs.RAST.CDS.1426.
- 5-Methyltetrahydrofolate + NADP+ <-> 2 H+ + 5,10-Methylenetetrahydrofolate + NADPH in the cytoplasm. methylenetetrahydrofolate reductase NADPH2 (EC 1.5.1.20), encoded by ERR2221374.contigs.RAST.CDS.3186.
- GTP + H2O -> Formamidopyrimidine nucleoside triphosphate in the cytoplasm. GTP 7, 8-8, 9-Dihydrolase (EC 3.5.4.16), encoded by ERR2221374.contigs.RAST.CDS.3396.
- Formamidopyrimidine nucleoside triphosphate + H2O -> 2,5-Diaminopyrimidine nucleoside triphosphate + Formate + H+ in the cytoplasm. Formamidopyrimidine Nucleoside Triphosphate 7, 8-8, 9-Dihydrolase (EC 3.5.4.16), encoded by ERR2221374.contigs.RAST.CDS.3396.
- 2,5-Diaminopyrimidine nucleoside triphosphate -> 2,5-Diamino-6-(5-triphosphoryl-3,4-trihydroxy-2-oxopentyl)- amino-4-oxopyrimidine in the cytoplasm. GTP 7, 8-8, 9-Dihydrolase (EC 3.5.4.16), encoded by ERR2221374.contigs.RAST.CDS.3396.
- 7,8-dihydroneopterin 3-triphosphate(4-) + H2O -> 2,5-Diamino-6-(5-triphosphoryl-3,4-trihydroxy-2-oxopentyl)- amino-4-oxopyrimidine in the cytoplasm. 2-Amino-4-Hydroxy-6- (Erythro-1, 2, 3-Trihydroxypropyl) Dihydropteridine Triphosphate 7, 8-8, 9-Dihydrolase (EC 3.5.4.16), encoded by ERR2221374.contigs.RAST.CDS.3396.

Genes: ERR2221374.contigs.RAST.CDS.1020, ERR2221374.contigs.RAST.CDS.1538, ERR2221374.contigs.RAST.CDS.1536, ERR2221374.contigs.RAST.CDS.1022, ERR2221374.contigs.RAST.CDS.1021, ERR2221374.contigs.RAST.CDS.1537, ERR2221374.contigs.RAST.CDS.3637, ERR2221374.contigs.RAST.CDS.2241, ERR2221374.contigs.RAST.CDS.884, ERR2221374.contigs.RAST.CDS.3822, ERR2221374.contigs.RAST.CDS.2181, ERR2221374.contigs.RAST.CDS.3589, ERR2221374.contigs.RAST.CDS.2715, ERR2221374.contigs.RAST.CDS.3356, ERR2221374.contigs.RAST.CDS.3015, ERR2221374.contigs.RAST.CDS.2981, ERR2221374.contigs.RAST.CDS.956, ERR2221374.contigs.RAST.CDS.3186, ERR2221374.contigs.RAST.CDS.1426, ERR2221374.contigs.RAST.CDS.3396

Subsystem: Folate metabolism